Pathway: Degradation of aromatic compounds - Paraburkholderia xenovorans LB400
KEGG pathway bxe01220
Organism: Paraburkholderia xenovorans LB400 (Prokaryotes > Bacteria > Betaproteobacteria > Paraburkholderia)
Projected from a reference pathway through KEGG orthologs, so not all of it need apply to this organism.
Class: Pathway map

[Biphenyl degradation, biphenyl => 2-oxopent-4-enoate + benzoate (module M00543, complete in this genome)]
1. Biphenyl => cis-2,3-Dihydro-2,3-dihydroxybiphenyl. Biphenyl + Oxygen + NADH + H+ <=> cis-2,3-Dihydro-2,3-dihydroxybiphenyl + NAD+ (R05263, EC 1.14.12.18). Catalysed by biphenyl 2,3-dioxygenase subunit alpha: bphA1 (Bxe_C1197); biphenyl 2,3-dioxygenase subunit beta: bphA2 (Bxe_C1196); biphenyl 2,3-dioxygenase ferredoxin component: bphA3 (Bxe_C1194); biphenyl 2,3-dioxygenase ferredoxin reductase component: bphA4 (Bxe_C1193). Alternatively: Biphenyl + Oxygen + NADPH + H+ <=> cis-2,3-Dihydro-2,3-dihydroxybiphenyl + NADP+ (R05264, EC 1.14.12.18). Catalysed by biphenyl 2,3-dioxygenase subunit alpha: bphA1; biphenyl 2,3-dioxygenase subunit beta: bphA2; biphenyl 2,3-dioxygenase ferredoxin component: bphA3; biphenyl 2,3-dioxygenase ferredoxin reductase component: bphA4.
2. cis-2,3-Dihydro-2,3-dihydroxybiphenyl => Biphenyl-2,3-diol. cis-2,3-Dihydro-2,3-dihydroxybiphenyl + NAD+ <=> Biphenyl-2,3-diol + NADH + H+ (R05239, EC 1.3.1.56). Catalysed by cis-2,3-dihydrobiphenyl-2,3-diol dehydrogenase: bphB (Bxe_C1192).
3. Biphenyl-2,3-diol => 2-Hydroxy-6-oxo-6-phenylhexa-2,4-dienoate. Biphenyl-2,3-diol + Oxygen <=> 2-Hydroxy-6-oxo-6-phenylhexa-2,4-dienoate (R03462, EC 1.13.11.39). Catalysed by biphenyl-2,3-diol 1,2-dioxygenase: bphC (Bxe_C1191).
4. 2-Hydroxy-6-oxo-6-phenylhexa-2,4-dienoate => 2-Hydroxy-2,4-pentadienoate + Benzoate. 2-Hydroxy-6-oxo-6-phenylhexa-2,4-dienoate + H2O <=> Benzoate + 2-Hydroxy-2,4-pentadienoate (R02606, EC 3.7.1.8). Catalysed by 2,6-dioxo-6-phenylhexa-3-enoate hydrolase: bphD (Bxe_C1186).
5. New starting compound: 4-Chlorobiphenyl => cis-2,3-Dihydro-2,3-dihydroxy-4'-chlorobiphenyl. 4-Chlorobiphenyl + Oxygen + NADH + H+ <=> cis-2,3-Dihydro-2,3-dihydroxy-4'-chlorobiphenyl + NAD+ (R05261, EC 1.14.12.18). Catalysed by biphenyl 2,3-dioxygenase subunit alpha: bphA1; biphenyl 2,3-dioxygenase subunit beta: bphA2; biphenyl 2,3-dioxygenase ferredoxin component: bphA3; biphenyl 2,3-dioxygenase ferredoxin reductase component: bphA4. Alternatively: 4-Chlorobiphenyl + Oxygen + NADPH + H+ <=> cis-2,3-Dihydro-2,3-dihydroxy-4'-chlorobiphenyl + NADP+ (R05262, EC 1.14.12.18). Catalysed by biphenyl 2,3-dioxygenase subunit alpha: bphA1; biphenyl 2,3-dioxygenase subunit beta: bphA2; biphenyl 2,3-dioxygenase ferredoxin component: bphA3; biphenyl 2,3-dioxygenase ferredoxin reductase component: bphA4.
6. cis-2,3-Dihydro-2,3-dihydroxy-4'-chlorobiphenyl => 2,3-Dihydroxy-4'-chlorobiphenyl. cis-2,3-Dihydro-2,3-dihydroxy-4'-chlorobiphenyl + NAD+ <=> 2,3-Dihydroxy-4'-chlorobiphenyl + NADH + H+ (R05241, EC 1.3.1.56). Catalysed by cis-2,3-dihydrobiphenyl-2,3-diol dehydrogenase: bphB.
7. 2,3-Dihydroxy-4'-chlorobiphenyl => 2-Hydroxy-6-oxo-6-(4'-chlorophenyl)-hexa-2,4-dienoate. 2,3-Dihydroxy-4'-chlorobiphenyl + Oxygen <=> 2-Hydroxy-6-oxo-6-(4'-chlorophenyl)-hexa-2,4-dienoate (R05245, EC 1.13.11.39). Catalysed by biphenyl-2,3-diol 1,2-dioxygenase: bphC.
8. 2-Hydroxy-6-oxo-6-(4'-chlorophenyl)-hexa-2,4-dienoate => 2-Hydroxy-2,4-pentadienoate + 4-Chlorobenzoate. 2-Hydroxy-6-oxo-6-(4'-chlorophenyl)-hexa-2,4-dienoate + H2O <=> 4-Chlorobenzoate + 2-Hydroxy-2,4-pentadienoate (R05359, EC 3.7.1.8). Catalysed by 2,6-dioxo-6-phenylhexa-3-enoate hydrolase: bphD.

[Benzoate degradation, benzoate => catechol / methylbenzoate => methylcatechol (module M00551, complete in this genome)]
1. Benzoate => (1R,6S)-1,6-Dihydroxycyclohexa-2,4-diene-1-carboxylate. Benzoate + NADH + H+ + Oxygen <=> (1R,6S)-1,6-Dihydroxycyclohexa-2,4-diene-1-carboxylate + NAD+ (R05621, EC 1.14.12.10). Catalysed by benzoate/toluate 1,2-dioxygenase subunit alpha: benA (Bxe_B0915); benzoate/toluate 1,2-dioxygenase subunit beta: benB (Bxe_B0914); benzoate/toluate 1,2-dioxygenase reductase component: benC (Bxe_B0913).
2. (1R,6S)-1,6-Dihydroxycyclohexa-2,4-diene-1-carboxylate => Catechol. (1R,6S)-1,6-Dihydroxycyclohexa-2,4-diene-1-carboxylate + NAD+ <=> Catechol + NADH + CO2 + H+ (R00813, EC 1.3.1.25). Catalysed by dihydroxycyclohexadiene carboxylate dehydrogenase: benD (Bxe_B0912).
3. New starting compound: Toluate => cis-1,2-Dihydroxy-4-methylcyclohexa-3,5-diene-1-carboxylate. Toluate + Oxygen + NADH + H+ <=> cis-1,2-Dihydroxy-4-methylcyclohexa-3,5-diene-1-carboxylate + NAD+ (R05290, EC 1.14.12.-). Catalysed by benzoate/toluate 1,2-dioxygenase subunit alpha: benA; benzoate/toluate 1,2-dioxygenase subunit beta: benB; benzoate/toluate 1,2-dioxygenase reductase component: benC.
4. cis-1,2-Dihydroxy-4-methylcyclohexa-3,5-diene-1-carboxylate => 4-Methylcatechol. cis-1,2-Dihydroxy-4-methylcyclohexa-3,5-diene-1-carboxylate + NAD+ <=> 4-Methylcatechol + CO2 + NADH + H+ (R05292, EC 1.3.1.67). Catalysed by dihydroxycyclohexadiene carboxylate dehydrogenase: benD.
5. New starting compound: o-Toluate => 1,2-Dihydroxy-6-methylcyclohexa-3,5-dienecarboxylate. o-Toluate + Oxygen + NADH + H+ <=> 1,2-Dihydroxy-6-methylcyclohexa-3,5-dienecarboxylate + NAD+ (R05428, EC 1.14.12.-). Catalysed by benzoate/toluate 1,2-dioxygenase subunit alpha: benA; benzoate/toluate 1,2-dioxygenase subunit beta: benB; benzoate/toluate 1,2-dioxygenase reductase component: benC.
6. 1,2-Dihydroxy-6-methylcyclohexa-3,5-dienecarboxylate => 2,3-Dihydroxytoluene. 1,2-Dihydroxy-6-methylcyclohexa-3,5-dienecarboxylate + NAD+ <=> 2,3-Dihydroxytoluene + NADH + CO2 + H+ (R05314, EC 1.3.1.68). Catalysed by dihydroxycyclohexadiene carboxylate dehydrogenase: benD.
7. New starting compound: m-Methylbenzoate => 1,6-Dihydroxy-5-methylcyclohexa-2,4-dienecarboxylate. m-Methylbenzoate + NADH + Oxygen + H+ <=> 1,6-Dihydroxy-5-methylcyclohexa-2,4-dienecarboxylate + NAD+ (R05665, EC 1.14.12.-). Catalysed by benzoate/toluate 1,2-dioxygenase subunit alpha: benA; benzoate/toluate 1,2-dioxygenase subunit beta: benB; benzoate/toluate 1,2-dioxygenase reductase component: benC.
8. 1,6-Dihydroxy-5-methylcyclohexa-2,4-dienecarboxylate => 2,3-Dihydroxytoluene. 1,6-Dihydroxy-5-methylcyclohexa-2,4-dienecarboxylate + NAD+ <=> 2,3-Dihydroxytoluene + CO2 + NADH + H+ (R05309, EC 1.3.1.-). Catalysed by dihydroxycyclohexadiene carboxylate dehydrogenase: benD.

[Trans-cinnamate degradation, trans-cinnamate => acetyl-CoA (module M00545, complete in this genome)]
1. trans-Cinnamate => cis-3-(3-Carboxyethenyl)-3,5-cyclohexadiene-1,2-diol. trans-Cinnamate + Oxygen + NADH + H+ <=> cis-3-(3-Carboxyethenyl)-3,5-cyclohexadiene-1,2-diol + NAD+ (R06783, EC 1.14.12.19). Catalysed by 3-phenylpropionate/trans-cinnamate dioxygenase ferredoxin reductase component: Bxe_A3591, Bxe_B0185, Bxe_C0579, Bxe_C0951.
2. cis-3-(3-Carboxyethenyl)-3,5-cyclohexadiene-1,2-diol => trans-2,3-Dihydroxycinnamate. Reaction R06785. No gene is listed for this step.
3. From the substrate of step 1: trans-Cinnamate => trans-3-Hydroxycinnamate. Reaction R06781. No gene is listed for this step.
4. trans-3-Hydroxycinnamate => trans-2,3-Dihydroxycinnamate. trans-3-Hydroxycinnamate + Oxygen + NADH + H+ <=> trans-2,3-Dihydroxycinnamate + H2O + NAD+ (R06787, EC 1.14.13.127). Catalysed by 3-(3-hydroxy-phenyl)propionate hydroxylase: Bxe_A2727, Bxe_B0428, Bxe_B1226, Bxe_B2329, Bxe_C0990.
5. trans-2,3-Dihydroxycinnamate => 2-Hydroxy-6-ketononatrienedioate. trans-2,3-Dihydroxycinnamate + Oxygen <=> 2-Hydroxy-6-ketononatrienedioate (R06788, EC 1.13.11.16). Catalysed by 2,3-dihydroxyphenylpropionate 1,2-dioxygenase: Bxe_B2328.
6. 2-Hydroxy-6-ketononatrienedioate => 2-Hydroxy-2,4-pentadienoate. 2-Hydroxy-6-ketononatrienedioate + H2O <=> 2-Hydroxy-2,4-pentadienoate + Fumarate (R06789, EC 3.7.1.14). Catalysed by 2-hydroxy-6-oxonona-2,4-dienedioate hydrolase: Bxe_B2323.
7. 2-Hydroxy-2,4-pentadienoate => 4-Hydroxy-2-oxopentanoate. 2-Hydroxy-2,4-pentadienoate + H2O <=> 4-Hydroxy-2-oxopentanoate (R02601, EC 4.2.1.80). Catalysed by 2-keto-4-pentenoate hydratase: amnF (Bxe_A1149), Bxe_A3548, Bxe_B2327; 2-oxopent-4-enoate/cis-2-oxohex-4-enoate hydratase: bphH (Bxe_C1189).
8. 4-Hydroxy-2-oxopentanoate => Acetaldehyde. Acetaldehyde + Pyruvate <=> 4-Hydroxy-2-oxopentanoate (R00750, EC 4.1.3.39). Catalysed by 4-hydroxy 2-oxovalerate aldolase: amnG (Bxe_A1152), Bxe_A3546, Bxe_B2325; 4-hydroxy-2-oxovalerate/4-hydroxy-2-oxohexanoate aldolase: bphI (Bxe_C1187).
9. Acetaldehyde => Acetyl-CoA. Acetaldehyde + CoA + NAD+ <=> Acetyl-CoA + NADH + H+ (R00228, EC 1.2.1.10). Catalysed by acetaldehyde dehydrogenase: amnH (Bxe_A1151), Bxe_A3547, Bxe_B2326; acetaldehyde/propanal dehydrogenase: bphJ (Bxe_C1188).

[Homoprotocatechuate degradation, homoprotocatechuate => 2-oxohept-3-enedioate (module M00533, complete in this genome)]
1. 3,4-Dihydroxyphenylacetate => 2-Hydroxy-5-carboxymethylmuconate semialdehyde. 3,4-Dihydroxyphenylacetate + Oxygen <=> 2-Hydroxy-5-carboxymethylmuconate semialdehyde (R03303, EC 1.13.11.15). Catalysed by 3,4-dihydroxyphenylacetate 2,3-dioxygenase: Bxe_B2031.
2. 2-Hydroxy-5-carboxymethylmuconate semialdehyde => 5-Carboxymethyl-2-hydroxymuconate. 2-Hydroxy-5-carboxymethylmuconate semialdehyde + NAD+ + H2O <=> 5-Carboxymethyl-2-hydroxymuconate + NADH + H+ (R04418, EC 1.2.1.60). Catalysed by 5-carboxymethyl-2-hydroxymuconic-semialdehyde dehydrogenase: Bxe_B2030.
3. 5-Carboxymethyl-2-hydroxymuconate <=> 5-Carboxy-2-oxohept-3-enedioate (R04379, EC 5.3.3.10). Catalysed by 5-carboxymethyl-2-hydroxymuconate isomerase: Bxe_B2032.
4. 5-Carboxy-2-oxohept-3-enedioate => 2-Hydroxyhepta-2,4-dienedioate. 5-Carboxy-2-oxohept-3-enedioate <=> 2-Hydroxyhepta-2,4-dienedioate + CO2 (R04380, EC 4.1.1.68). Catalysed by 5-oxopent-3-ene-1,2,5-tricarboxylate decarboxylase / 2-hydroxyhepta-2,4-diene-1,7-dioate isomerase: Bxe_B2028, Bxe_B2029.
5. 2-Hydroxyhepta-2,4-dienedioate => 2-Oxohept-3-enedioate. 2-Oxohept-3-enedioate <=> 2-Hydroxyhepta-2,4-dienedioate (R04134, EC 5.3.3.-). Catalysed by 5-oxopent-3-ene-1,2,5-tricarboxylate decarboxylase / 2-hydroxyhepta-2,4-diene-1,7-dioate isomerase: Bxe_B2028, Bxe_B2029.

[Cumate degradation, p-cumate => 2-oxopent-4-enoate + 2-methylpropanoate (module M00539, complete in this genome)]
1. p-Cumate => cis-2,3-Dihydroxy-2,3-dihydro-p-cumate. p-Cumate + Oxygen + NADH + H+ <=> cis-2,3-Dihydroxy-2,3-dihydro-p-cumate + NAD+ (R05247, EC 1.14.12.25). Catalysed by p-cumate 2,3-dioxygenase subunit alpha: Bxe_A3556; p-cumate 2,3-dioxygenase subunit beta: Bxe_A3555; p-cumate 2,3-dioxygenase ferredoxin component: Bxe_A3552; p-cumate 2,3-dioxygenase ferredoxin reductase component: Bxe_A3557.
2. cis-2,3-Dihydroxy-2,3-dihydro-p-cumate => 2,3-Dihydroxy-p-cumate. cis-2,3-Dihydroxy-2,3-dihydro-p-cumate + NAD+ <=> 2,3-Dihydroxy-p-cumate + NADH + H+ (R05240, EC 1.3.1.58). Catalysed by 2,3-dihydroxy-2,3-dihydro-p-cumate dehydrogenase: Bxe_A3553.
3. 2,3-Dihydroxy-p-cumate => 2-Hydroxy-3-carboxy-6-oxo-7-methylocta-2,4-dienoate. 2,3-Dihydroxy-p-cumate + Oxygen <=> 2-Hydroxy-3-carboxy-6-oxo-7-methylocta-2,4-dienoate (R05248, EC 1.13.11.-). Catalysed by 2,3-dihydroxy-p-cumate/2,3-dihydroxybenzoate 3,4-dioxygenase: Bxe_A3554.
4. 2-Hydroxy-3-carboxy-6-oxo-7-methylocta-2,4-dienoate => 2-Hydroxy-6-oxo-7-methylocta-2,4-dienoate. 2-Hydroxy-3-carboxy-6-oxo-7-methylocta-2,4-dienoate <=> 2-Hydroxy-6-oxo-7-methylocta-2,4-dienoate + CO2 (R05377, EC 4.1.1.-). Catalysed by HCOMODA/2-hydroxy-3-carboxy-muconic semialdehyde decarboxylase: Bxe_A3551.
5. 2-Hydroxy-6-oxo-7-methylocta-2,4-dienoate => 2-Hydroxy-2,4-pentadienoate + 2-Methylpropanoate. 2-Hydroxy-6-oxo-7-methylocta-2,4-dienoate + H2O <=> 2-Methylpropanoate + 2-Hydroxy-2,4-pentadienoate (R05364, EC 3.7.1.-). Catalysed by HOMODA hydrolase: Bxe_A3549.

[Catechol ortho-cleavage, catechol => 3-oxoadipate (module M00568, complete in this genome)]
1. Catechol => cis,cis-Muconate. Catechol + Oxygen <=> cis,cis-Muconate (R00817, EC 1.13.11.1). Catalysed by catechol 1,2-dioxygenase: catA (Bxe_A2109).
2. cis,cis-Muconate <=> (S)-5-Oxo-2,5-dihydrofuran-2-acetate (R06989, EC 5.5.1.1). Catalysed by muconate cycloisomerase: catB (Bxe_A2108).
3. (S)-5-Oxo-2,5-dihydrofuran-2-acetate <=> 2-Oxo-2,3-dihydrofuran-5-acetate (R06990, EC 5.3.3.4). Catalysed by muconolactone D-isomerase: catC (Bxe_A2110).
4. 2-Oxo-2,3-dihydrofuran-5-acetate => 3-Oxoadipate. 2-Oxo-2,3-dihydrofuran-5-acetate + H2O <=> 3-Oxoadipate (R02991, EC 3.1.1.24). Catalysed by 3-oxoadipate enol-lactonase: Bxe_A4238, Bxe_B0595, pcaD (Bxe_B0646).

[Cymene degradation, p-cymene => p-cumate (module M00419, complete in this genome)]
1. p-Cymene => p-Cumic alcohol. p-Cymene + Oxygen + 2 Reduced ferredoxin + 2 H+ <=> p-Cumic alcohol + 2 Oxidized ferredoxin + H2O (R05266, EC 1.14.15.25). Catalysed by p-cymene methyl-monooxygenase: Bxe_A3561; p-cymene methyl-monooxygenase electron transfer component: Bxe_A3559.
2. p-Cumic alcohol => 4-Isopropylbenzaldehyde. p-Cumic alcohol + NAD+ <=> 4-Isopropylbenzaldehyde + NADH + H+ (R05232). Catalysed by p-cumic alcohol dehydrogenase: Bxe_A3563.
3. 4-Isopropylbenzaldehyde => p-Cumate. 4-Isopropylbenzaldehyde + NAD+ + H2O <=> p-Cumate + NADH + H+ (R05235, EC 1.2.1.29). Catalysed by p-cumic aldehyde dehydrogenase: Bxe_A3562.

[Catechol meta-cleavage, catechol => acetyl-CoA / 4-methylcatechol => propanoyl-CoA (module M00569, partly present)]
1. Catechol => 2-Hydroxymuconate semialdehyde. Reaction R00816. No gene is listed for this step.
2. 2-Hydroxymuconate semialdehyde => 2-Hydroxymuconate. 2-Hydroxymuconate semialdehyde + NAD+ + H2O <=> 2-Hydroxymuconate + NADH + H+ (R02762, EC 1.2.1.85). Catalysed by aminomuconate-semialdehyde/2-hydroxymuconate-6-semialdehyde dehydrogenase: amnC (Bxe_A1147).
3. 2-Hydroxymuconate <=> gamma-Oxalocrotonate (R03966, EC 5.3.2.6). Catalysed by 4-oxalocrotonate tautomerase: Bxe_A2694, Bxe_C0717.
4. gamma-Oxalocrotonate => 2-Hydroxy-2,4-pentadienoate. gamma-Oxalocrotonate <=> 2-Hydroxy-2,4-pentadienoate + CO2 (R02602, EC 4.1.1.77). Catalysed by 2-oxo-3-hexenedioate decarboxylase: amnE (Bxe_A1150).
5. 2-Hydroxy-2,4-pentadienoate => 4-Hydroxy-2-oxopentanoate. Reaction R02601 (amnF, Bxe_A3548, Bxe_B2327, bphH), as in step 7 of module M00545.
6. 4-Hydroxy-2-oxopentanoate => Pyruvate + Acetaldehyde. Reaction R00750 (amnG, Bxe_A3546, Bxe_B2325, bphI), as in step 8 of module M00545.
7. Acetaldehyde => Acetyl-CoA. Reaction R00228 (amnH, Bxe_A3547, Bxe_B2326, bphJ), as in step 9 of module M00545.
8. New starting compound: 4-Methylcatechol => 2-Hydroxy-5-methyl-cis,cis-muconic semialdehyde. Reaction R05295. No gene is listed for this step.
9. 2-Hydroxy-5-methyl-cis,cis-muconic semialdehyde => 2-Hydroxy-5-methyl-cis,cis-muconate. 2-Hydroxy-5-methyl-cis,cis-muconic semialdehyde + NAD+ + H2O <=> 2-Hydroxy-5-methyl-cis,cis-muconate + NADH + H+ (R05353, EC 1.2.1.85). Catalysed by aminomuconate-semialdehyde/2-hydroxymuconate-6-semialdehyde dehydrogenase: amnC.
10. 2-Hydroxy-5-methyl-cis,cis-muconate <=> 2-Oxo-5-methyl-cis-muconate (R05389, EC 5.3.2.6). Catalysed by 4-oxalocrotonate tautomerase: Bxe_A2694, Bxe_C0717.
11. 2-Oxo-5-methyl-cis-muconate => 2-Hydroxy-cis-hex-2,4-dienoate. 2-Oxo-5-methyl-cis-muconate <=> 2-Hydroxy-cis-hex-2,4-dienoate + CO2 (R05374, EC 4.1.1.77). Catalysed by 2-oxo-3-hexenedioate decarboxylase: amnE.
12. 2-Hydroxy-cis-hex-2,4-dienoate => 4-Hydroxy-2-oxohexanoic acid. 2-Hydroxy-cis-hex-2,4-dienoate + H2O <=> 4-Hydroxy-2-oxohexanoic acid (R05864, EC 4.2.1.132). Catalysed by 2-oxopent-4-enoate/cis-2-oxohex-4-enoate hydratase: bphH.
13. 4-Hydroxy-2-oxohexanoic acid => Pyruvate + Propanal. Propanal + Pyruvate <=> 4-Hydroxy-2-oxohexanoic acid (R05298, EC 4.1.3.43). Catalysed by 4-hydroxy-2-oxovalerate/4-hydroxy-2-oxohexanoate aldolase: bphI.
14. Propanal => Propanoyl-CoA. Propanal + NAD+ + CoA <=> Propanoyl-CoA + NADH + H+ (R09097, EC 1.2.1.87). Catalysed by acetaldehyde/propanal dehydrogenase: bphJ.

[Further reactions]
* p-Tolualdehyde => Toluate. p-Tolualdehyde + NADP+ + H2O <=> Toluate + NADPH + H+ (R05289, EC 1.2.1.28). Catalysed by benzaldehyde dehydrogenase (NAD): Bxe_C0302.
* 2-Methylbenzaldehyde => o-Toluate. 2-Methylbenzaldehyde + NADP+ + H2O <=> o-Toluate + NADPH + H+ (R05663, EC 1.2.1.28). Catalysed by benzaldehyde dehydrogenase (NAD): Bxe_C0302.
* 3-Methylbenzaldehyde => m-Methylbenzoate. 3-Methylbenzaldehyde + NADP+ + H2O <=> m-Methylbenzoate + NADPH + H+ (R05664, EC 1.2.1.28). Catalysed by benzaldehyde dehydrogenase (NAD): Bxe_C0302.
* Naphthalene => cis-1,2-Dihydronaphthalene-1,2-diol. Naphthalene + Oxygen + NADH + H+ <=> cis-1,2-Dihydronaphthalene-1,2-diol + NAD+ (R02968, EC 1.14.12.12). Catalysed by naphthalene 1,2-dioxygenase ferredoxin component: Bxe_C0940.
* Benzaldehyde => Benzoate. Benzaldehyde + NAD+ + H2O <=> Benzoate + NADH + H+ (R01419, EC 1.2.1.28). Catalysed by benzaldehyde dehydrogenase (NAD): Bxe_C0302.
* Phthalate => cis-4,5-Dihydroxycyclohexa-1(6),2-diene-1,2-dicarboxylate. Phthalate + Oxygen + NADH + H+ <=> cis-4,5-Dihydroxycyclohexa-1(6),2-diene-1,2-dicarboxylate + NAD+ (R03630, EC 1.14.12.7). Catalysed by phthalate 4,5-dioxygenase: Bxe_A3529, Bxe_A3537, Bxe_B2370.
* Succinate + 2-Hydroxy-2,4-pentadienoate => 2-Hydroxy-6-oxonona-2,4-diene-1,9-dioate. 2-Hydroxy-2,4-pentadienoate + Succinate <=> 2-Hydroxy-6-oxonona-2,4-diene-1,9-dioate + H2O (R02603, EC 3.7.1.14). Catalysed by 2-hydroxy-6-oxonona-2,4-dienedioate hydrolase: Bxe_B2323.
* 4-Methylcatechol => 3-Methyl-cis,cis-hexadienedioate. 4-Methylcatechol + Oxygen <=> 3-Methyl-cis,cis-hexadienedioate (R05299, EC 1.13.11.1). Catalysed by catechol 1,2-dioxygenase: catA.
* 3-Methyl-cis,cis-hexadienedioate <=> 3-Methylmuconolactone (R09229, EC 5.5.1.1). Catalysed by muconate cycloisomerase: catB.
* Toluate => cis-1,2-Dihydroxy-4-methylcyclohexa-3,5-diene-1-carboxylate. Toluate + Oxygen + NADPH + H+ <=> cis-1,2-Dihydroxy-4-methylcyclohexa-3,5-diene-1-carboxylate + NADP+ (R05291, EC 1.14.12.-). Catalysed by benzoate/toluate 1,2-dioxygenase subunit alpha: benA; benzoate/toluate 1,2-dioxygenase subunit beta: benB; benzoate/toluate 1,2-dioxygenase reductase component: benC.
* cis-1,2-Dihydroxy-4-methylcyclohexa-3,5-diene-1-carboxylate => 4-Methylcatechol. cis-1,2-Dihydroxy-4-methylcyclohexa-3,5-diene-1-carboxylate + NADP+ <=> 4-Methylcatechol + CO2 + NADPH + H+ (R05293, EC 1.3.1.67). Catalysed by dihydroxycyclohexadiene carboxylate dehydrogenase: benD.
* 3,4-Dihydroxybenzoate => 3-Carboxy-cis,cis-muconate. 3,4-Dihydroxybenzoate + Oxygen <=> 3-Carboxy-cis,cis-muconate (R01631, EC 1.13.11.3). Catalysed by protocatechuate 3,4-dioxygenase, alpha subunit: Bxe_B2776; protocatechuate 3,4-dioxygenase, beta subunit: Bxe_B2775.
* 3-Carboxy-cis,cis-muconate => 2-Carboxy-2,5-dihydro-5-oxofuran-2-acetate. 2-Carboxy-2,5-dihydro-5-oxofuran-2-acetate <=> 3-Carboxy-cis,cis-muconate (R03307, EC 5.5.1.2). Catalysed by 3-carboxy-cis,cis-muconate cycloisomerase: pcaB (Bxe_B0645), Bxe_B1906.
* 2-Carboxy-2,5-dihydro-5-oxofuran-2-acetate => 2-Oxo-2,3-dihydrofuran-5-acetate. 2-Carboxy-2,5-dihydro-5-oxofuran-2-acetate <=> 2-Oxo-2,3-dihydrofuran-5-acetate + CO2 (R03470, EC 4.1.1.44). Catalysed by 4-carboxymuconolactone decarboxylase: Bxe_A2370, pcaC (Bxe_B0647), Bxe_B0976, Bxe_B1143, Bxe_B1954, Bxe_B1965, Bxe_C0504.
* 4-Hydroxybenzoate => 3,4-Dihydroxybenzoate. 4-Hydroxybenzoate + Oxygen + NADPH + H+ <=> 3,4-Dihydroxybenzoate + NADP+ + H2O (R01298, EC 1.14.13.2). Catalysed by p-hydroxybenzoate 3-monooxygenase: pobB (Bxe_A2040).
* Benzoate => (1R,6S)-1,6-Dihydroxycyclohexa-2,4-diene-1-carboxylate. Benzoate + NADPH + H+ + Oxygen <=> (1R,6S)-1,6-Dihydroxycyclohexa-2,4-diene-1-carboxylate + NADP+ (R05622, EC 1.14.12.10). Catalysed by benzoate/toluate 1,2-dioxygenase subunit alpha: benA; benzoate/toluate 1,2-dioxygenase subunit beta: benB; benzoate/toluate 1,2-dioxygenase reductase component: benC.
* 3-Hydroxybenzaldehyde => 3-Hydroxybenzoate. 3-Hydroxybenzaldehyde + NAD+ + H2O <=> 3-Hydroxybenzoate + NADH + H+ (R07667, EC 1.2.1.28). Catalysed by benzaldehyde dehydrogenase (NAD): Bxe_C0302.
* Phenol => 4-Hydroxybenzoate. 4-Hydroxybenzoate <=> Phenol + CO2 (R01238, EC 4.1.1.61). Catalysed by flavin prenyltransferase: Bxe_A0433, Bxe_B2351, Bxe_B2525, Bxe_C1168.
* epsilon-Caprolactone => 6-Hydroxyhexanoic acid. epsilon-Caprolactone + H2O <=> 6-Hydroxyhexanoic acid (R03751, EC 3.1.1.17). Catalysed by gluconolactonase: Bxe_B0611, Bxe_B2153, Bxe_C0969.
* 4-Hydroxyphenylacetate => 3,4-Dihydroxyphenylacetate. 4-Hydroxyphenylacetate + Oxygen + NADH + H+ <=> 3,4-Dihydroxyphenylacetate + NAD+ + H2O (R02698, EC 1.14.14.9). Catalysed by flavin reductase (NADH): Bxe_B2309.
* 2,4-Dichlorophenoxyacetate => 2,4-Dichlorophenol. 2,4-Dichlorophenoxyacetate + 2-Oxoglutarate + Oxygen <=> 2,4-Dichlorophenol + Glyoxylate + Succinate + CO2 (R05419, EC 1.14.11.-). Catalysed by 2,4-dichlorophenoxyacetate dioxygenase: Bxe_B2141, Bxe_B2152, Bxe_B2155, Bxe_B2158.
* 2-Chloromaleylacetate => 2-Maleylacetate. 2-Chloromaleylacetate + NADH <=> 2-Maleylacetate + NAD+ + Cl- (R05355, EC 1.3.1.32). Catalysed by maleylacetate reductase: clcE (Bxe_A1126).
* 1,1-Dichloro-2,2-bis(4-chlorophenyl)ethylene => cis-3-[2,2-Dichloro-1-(4-chlorophenyl)vinyl]-6-chlorocyclohexa-3,5-diene-1,2-diol. 1,1-Dichloro-2,2-bis(4-chlorophenyl)ethylene + NADH + H+ + Oxygen <=> cis-3-[2,2-Dichloro-1-(4-chlorophenyl)vinyl]-6-chlorocyclohexa-3,5-diene-1,2-diol + NAD+ (R05475, EC 1.14.12.-). Catalysed by biphenyl 2,3-dioxygenase subunit alpha: bphA1; biphenyl 2,3-dioxygenase subunit beta: bphA2; biphenyl 2,3-dioxygenase ferredoxin component: bphA3; biphenyl 2,3-dioxygenase ferredoxin reductase component: bphA4.
* 1,1-Dichloro-2-(dihydroxy-4'-chlorophenyl)-2-(4'-chlorophenyl)ethylene => 6-Oxo-2-hydroxy-7-(4'-chlorophenyl)-3,8,8-trichloroocta-2E,4E,7E-trienoate. 1,1-Dichloro-2-(dihydroxy-4'-chlorophenyl)-2-(4'-chlorophenyl)ethylene + Oxygen <=> 6-Oxo-2-hydroxy-7-(4'-chlorophenyl)-3,8,8-trichloroocta-2E,4E,7E-trienoate (R05256, EC 1.13.11.-). Catalysed by biphenyl-2,3-diol 1,2-dioxygenase: bphC.
* 4-Chlorophenoxyacetate => 4-Chlorophenol. 4-Chlorophenoxyacetate + 2-Oxoglutarate + Oxygen <=> 4-Chlorophenol + Glyoxylate + Succinate + CO2 (R05493, EC 1.14.11.-). Catalysed by 2,4-dichlorophenoxyacetate dioxygenase: Bxe_B2141, Bxe_B2152, Bxe_B2155, Bxe_B2158.
* 3-(3-Hydroxyphenyl)propanoic acid => 3-(2,3-Dihydroxyphenyl)propanoate. 3-(3-Hydroxyphenyl)propanoic acid + Oxygen + NADH + H+ <=> 3-(2,3-Dihydroxyphenyl)propanoate + H2O + NAD+ (R06786, EC 1.14.13.127). Catalysed by 3-(3-hydroxy-phenyl)propionate hydroxylase: Bxe_A2727, Bxe_B0428, Bxe_B1226, Bxe_B2329, Bxe_C0990.
* 3-(2,3-Dihydroxyphenyl)propanoate => 2-Hydroxy-6-oxonona-2,4-diene-1,9-dioate. 3-(2,3-Dihydroxyphenyl)propanoate + Oxygen <=> 2-Hydroxy-6-oxonona-2,4-diene-1,9-dioate (R04376, EC 1.13.11.16). Catalysed by 2,3-dihydroxyphenylpropionate 1,2-dioxygenase: Bxe_B2328.
* Phenylpropanoate => cis-3-(Carboxy-ethyl)-3,5-cyclo-hexadiene-1,2-diol. Phenylpropanoate + Oxygen + NADH + H+ <=> cis-3-(Carboxy-ethyl)-3,5-cyclo-hexadiene-1,2-diol + NAD+ (R06782, EC 1.14.12.19). Catalysed by 3-phenylpropionate/trans-cinnamate dioxygenase ferredoxin reductase component: Bxe_A3591, Bxe_B0185, Bxe_C0579, Bxe_C0951.
* 1-Methylnaphthalene => cis-1,2-Dihydroxy-1,2-dihydro-8-methylnaphthalene. 1-Methylnaphthalene + Oxygen + NADH + H+ <=> cis-1,2-Dihydroxy-1,2-dihydro-8-methylnaphthalene + NAD+ (R06909, EC 1.14.12.12). Catalysed by naphthalene 1,2-dioxygenase ferredoxin component: Bxe_C0940.
* 1-Hydroxymethylnaphthalene => 1-Naphthaldehyde. 1-Hydroxymethylnaphthalene + NAD+ <=> 1-Naphthaldehyde + NADH + H+ (R06917, EC 1.1.1.1). Catalysed by S-(hydroxymethyl)glutathione dehydrogenase / alcohol dehydrogenase: flhA (Bxe_A0713); alcohol dehydrogenase, propanol-preferring: Bxe_A1844, Bxe_A1872, Bxe_C0527.
* (2-Naphthyl)methanol => 2-Naphthaldehyde. (2-Naphthyl)methanol + NAD+ <=> 2-Naphthaldehyde + NADH + H+ (R06927, EC 1.1.1.1). Catalysed by S-(hydroxymethyl)glutathione dehydrogenase / alcohol dehydrogenase: flhA; alcohol dehydrogenase, propanol-preferring: Bxe_A1844, Bxe_A1872, Bxe_C0527.
* Nitrobenzene => Catechol. Nitrobenzene + Oxygen + NADH + H+ <=> Catechol + Nitrite + NAD+ (R07706, EC 1.14.12.23). Catalysed by naphthalene 1,2-dioxygenase ferredoxin component: Bxe_C0940.
* 2-Bromomaleylacetate => 2-Maleylacetate. 2-Bromomaleylacetate + NADH + H+ <=> 2-Maleylacetate + NAD+ + Bromide (R07781, EC 1.3.1.32). Catalysed by maleylacetate reductase: clcE.
* 2-Fluorobenzoate => 6-Fluorocyclohexadiene-cis,cis-1,2-diol-1-carboxylate. 2-Fluorobenzoate + NADH + H+ + Oxygen <=> 6-Fluorocyclohexadiene-cis,cis-1,2-diol-1-carboxylate + NAD+ (R08101, EC 1.14.12.10). Catalysed by benzoate/toluate 1,2-dioxygenase subunit alpha: benA; benzoate/toluate 1,2-dioxygenase subunit beta: benB; benzoate/toluate 1,2-dioxygenase reductase component: benC.
* 3-Fluorobenzoate => 5-Fluorocyclohexadiene-cis,cis-1,2-diol-1-carboxylate. 3-Fluorobenzoate + NADH + H+ + Oxygen <=> 5-Fluorocyclohexadiene-cis,cis-1,2-diol-1-carboxylate + NAD+ (R08109, EC 1.14.12.10). Catalysed by benzoate/toluate 1,2-dioxygenase subunit alpha: benA; benzoate/toluate 1,2-dioxygenase subunit beta: benB; benzoate/toluate 1,2-dioxygenase reductase component: benC.
* 5-Fluorocyclohexadiene-cis,cis-1,2-diol-1-carboxylate => 4-Fluorocatechol. 5-Fluorocyclohexadiene-cis,cis-1,2-diol-1-carboxylate + NAD+ <=> 4-Fluorocatechol + NADH + CO2 + H+ (R08112, EC 1.3.1.25). Catalysed by dihydroxycyclohexadiene carboxylate dehydrogenase: benD.
* 4-Fluorobenzoate => 4-Fluorocyclohexadiene-cis,cis-1,2-diol-1-carboxylate. 4-Fluorobenzoate + NADH + H+ + Oxygen <=> 4-Fluorocyclohexadiene-cis,cis-1,2-diol-1-carboxylate + NAD+ (R08110, EC 1.14.12.10). Catalysed by benzoate/toluate 1,2-dioxygenase subunit alpha: benA; benzoate/toluate 1,2-dioxygenase subunit beta: benB; benzoate/toluate 1,2-dioxygenase reductase component: benC.
* 4-Fluorocyclohexadiene-cis,cis-1,2-diol-1-carboxylate => 4-Fluorocatechol. 4-Fluorocyclohexadiene-cis,cis-1,2-diol-1-carboxylate + NAD+ <=> 4-Fluorocatechol + NADH + CO2 + H+ (R08113, EC 1.3.1.25). Catalysed by dihydroxycyclohexadiene carboxylate dehydrogenase: benD.
* 2,4-Dinitrotoluene => 4-Methyl-5-nitrocatechol. 2,4-Dinitrotoluene + NADH + Oxygen + H+ <=> 4-Methyl-5-nitrocatechol + NAD+ + Nitrite (R09233, EC 1.14.12.24). Catalysed by naphthalene 1,2-dioxygenase ferredoxin component: Bxe_C0940.

[Modules complete in this genome]
* Homoprotocatechuate degradation, homoprotocatechuate => 2-oxohept-3-enedioate (M00533)
* Cumate degradation, p-cumate => 2-oxopent-4-enoate + 2-methylpropanoate (M00539)
* Biphenyl degradation, biphenyl => 2-oxopent-4-enoate + benzoate (M00543)
* Trans-cinnamate degradation, trans-cinnamate => acetyl-CoA (M00545)
* Cymene degradation, p-cymene => p-cumate (M00419)
* Benzoate degradation, benzoate => catechol / methylbenzoate => methylcatechol (M00551)
* Catechol ortho-cleavage, catechol => 3-oxoadipate (M00568)
